One subsystem of AGORA2 Bacillus cereus B5 2, a genome-scale metabolic model of Bacillus cereus B5 2, version 2.01: 5 reactions and 10 genes.

1. Propanoate:CoA ligase (AMP-forming) irreversible
   ATP + proton + Propionate → Propinol adenylate + Diphosphate  (cytosol)
   Genes: KQ3_RS22175

2. Propinol Adenylate:Coa Ligase (AMP-Forming) Ec:6.2.1.17 Ec:6.2.1.1
   Propinol adenylate + Coenzyme A ⇌ AMP + proton + Propanoyl-CoA  (cytosol)
   Genes: KQ3_RS22175
   MetaNetX MNXR5630

3. ATP:(R)-Glycerate 3-Phosphotransferase Ec:2.7.1.31
   ATP + D-glycerate → 3-Phospho-D-glycerate + ADP + proton  (cytosol)
   Genes: KQ3_RS28155 or KQ3_RS05610 or KQ3_RS09835 or KQ3_RS27950 or KQ3_RS10495 or KQ3_RS02730 or WP_016089661.1 or KQ3_RS27175
   MetaNetX MNXR2756

4. Isocitrate:NADP+ Oxidoreductase (Decarboxylating) Ec:1.1.1.42
   Isocitrate + Nicotinamide adenine dinucleotide phosphate ⇌ oxalatosuccinate(3-) + proton + Nicotinamide adenine dinucleotide phosphate - reduced  (cytosol)
   Genes: KQ3_RS21775
   KEGG R01899; MetaNetX MNXR105340

5. Oxalosuccinate:NADP+ Oxidoreductase (Decarboxylating) Ec:1.1.1.42
   oxalatosuccinate(3-) + proton → 2-Oxoglutarate + Carbon dioxide  (cytosol)
   Genes: KQ3_RS21775
   KEGG R00268; MetaNetX MNXR105305

Subsystem: Unassigned